Geraniol degradation in Escherichia coli O6:K15:H31 (strain 536 / UPEC)
Subsystem of Path2Models BMID000000141839, a genome-scale metabolic model of Escherichia coli O6:K15:H31 (strain 536 / UPEC). It holds 5 reactions and 5 genes.
The model assigns no subsystems; reactions are grouped by the KEGG pathway of their KEGG reaction, so a group may be only a fragment of its pathway. Arrows are two-way because the pipeline did not curate directions.

1. 3-methylcrotonyl-CoA:acetyl-CoA C-acyltransferase (MNXR17834_i), EC 2.3.1.16
   CoA + 5-methyl-3-oxo-4-hexenoyl-CoA <=> acetyl-CoA(4-) + 3-methylbut-2-enoyl-CoA  (intracellular)
   Genes: ECP_2380 or ECP_4058

2. 7-methyl-3-oxo-6-octenoyl-CoA:acetyl-CoA C-acyltransferase (MNXR60653_i), EC 2.3.1.-, 2.3.1.16
   CoA + 7-methyl-3-oxooct-6-enoyl-CoA OK <=> acetyl-CoA(4-) + 5-methylhex-4-enoyl-CoA  (intracellular)
   Genes: ECP_2380 or ECP_4058

3. R08092 (MNXR60654_i), EC 1.3.99.-
   FADH2 + (2E)-5-methylhexa-2,4-dienoyl-CoA <=> 5-methylhex-4-enoyl-CoA + FAD  (intracellular)
   Genes: ECP_1975

4. 3-hydroxy-5-methylhex-4-enoyl-CoA:NAD+ oxidoreductase (MNXR17833_i), EC 1.1.1.35
   H(+) + NADH(2-) + 5-methyl-3-oxo-4-hexenoyl-CoA <=> 3-hydroxy-5-methylhex-4-enoyl-CoA + NAD(+)  (intracellular)
   Genes: ECP_2379 or ECP_4059

5. 3-hydroxy-5-methylhex-4-enoyl-CoA hydro-lyase (MNXR17832_i), EC 4.2.1.-, 4.2.1.17
   H2O + (2E)-5-methylhexa-2,4-dienoyl-CoA <=> 3-hydroxy-5-methylhex-4-enoyl-CoA  (intracellular)
   Genes: ECP_2379 or ECP_4059